Glucocorticoid biosynthesis in Homo sapiens
Subsystem of NCI_H226 (SysBioChalmers/EnzymeConstrained_humanModels), a genome-scale metabolic model of Homo sapiens. It holds 4 reactions and 2 genes.

1. 3Beta-Hydroxy-Delta5-Steroid Dehydrogenase (HMR_1979), EC 1.1.1.145
   NAD+ + pregnenolone => H+ + NADH + pregn-5-ene-3,20-dione  (cytosol)
   Genes: HSD3B1
   Evidence: PMID 2243100, 2770297, 1944309, 12832414

2. Steroid Delta-Isomerase (HMR_1980), EC 5.3.3.1
   pregn-5-ene-3,20-dione => progesterone  (cytosol)
   Genes: HSD3B1
   Evidence: PMID 2243100, 2770297, 1944309, 12832414

3. HMR_1985, EC 1.14.99.-
   17alpha-hydroxyprogesterone + NADPH + O2 => 4-androstene-3,17-dione + acetate + H2O + NADP+  (cytosol)
   Genes: BCO2
   Evidence: PMID 7578007, 10049998

4. HMR_1987, EC 1.14.99.-
   17alpha-hydroxyprogesterone + NADPH + O2 <=> 4-androstene-3,17-dione + acetate + H2O + NADP+  (endoplasmic reticulum)
   Genes: BCO2
   Evidence: PMID 7578007, 10049998